AGORA2 Salmonella enterica subsp enterica serovar Enteritidis str 77 1427: Reactions with no subsystem
Organism: Salmonella enterica subsp enterica serovar Enteritidis str 77 1427
31 reactions and 17 genes.

reaction | equation | compartment | EC | gene rule | PMID
ATP synthase (four protons for one ATP), periplasmatic | ADP [cytosol] + 4 proton [periplasm] + hydrogenphosphate [cytosol] => ATP [cytosol] + Water [cytosol] + 3 proton [cytosol] | several | - | - | -
cytochrome oxidase bd (ubiquinol-8: 2 protons), periplasmatic | 2 proton [cytosol] + 0.5 O2 [cytosol] + Ubiquinol-8 [cytosol] => Water [cytosol] + 2 proton [periplasm] + Ubiquinone-8 [cytosol] | several | - | - | -
formate dehydrogenase (quinone-8: 2 protons), periplasmatic | Formate [cytosol] + 3 proton [cytosol] + Ubiquinone-8 [cytosol] => Carbon dioxide [cytosol] + 2 proton [periplasm] + Ubiquinol-8 [cytosol] | several | - | - | -
frdo | Reduced ferredoxin + Nicotinamide adenine dinucleotide phosphate => Oxidized ferredoxin + proton + Nicotinamide adenine dinucleotide phosphate - reduced | cytosol | 1.18.1.2 | SEEE1427_RS05240 | -
hydrogenase (ubiquinone-8: 2 protons), periplasmatic | Hydrogen [cytosol] + 2 proton [cytosol] + Ubiquinone-8 [cytosol] => 2 proton [periplasm] + Ubiquinol-8 [cytosol] | several | - | - | -
NADH dehydrogenase (ubiquinone-8 ) | proton + Nicotinamide adenine dinucleotide - reduced + Ubiquinone-8 => Nicotinamide adenine dinucleotide + Ubiquinol-8 | cytosol | 1.6.5.3 | SEEE1427_RS17295 | -
NADH dehydrogenase (ubiquinone-8 & 3.5 protons), periplasmatic | 4.5 proton [cytosol] + Nicotinamide adenine dinucleotide - reduced [cytosol] + Ubiquinone-8 [cytosol] => 3.5 proton [periplasm] + Nicotinamide adenine dinucleotide [cytosol] + Ubiquinol-8 [cytosol] | several | - | - | -
Nitrate reductase (Ubiquinol-8), periplasmatic | 2 proton [cytosol] + Nitrate [cytosol] + Ubiquinol-8 [cytosol] => Water [cytosol] + 2 proton [periplasm] + Nitrite [cytosol] + Ubiquinone-8 [cytosol] | several | - | - | -
nitrite Reductase (NADH) | 5 proton + 3 Nicotinamide adenine dinucleotide - reduced + Nitrite => 2 Water + 3 Nicotinamide adenine dinucleotide + Ammonium | cytosol | 1.7.1.15 | 926034.3.3704_51.peg | -
Nitrite reductase (NADP) | 5 proton + 3 Nicotinamide adenine dinucleotide phosphate - reduced + Nitrite => 2 Water + 3 Nicotinamide adenine dinucleotide phosphate + Ammonium | cytosol | 1.7.1.4 | 926034.3.3704_51.peg | -
Cytochrome c nitrite reductase | 6 Ferricytochrome c + 2 Water + Ammonium <=> 6 Ferrocytochrome C + 8 proton + Nitrite | cytosol | 1.7.2.2 | SEEE1427_RS06130 | -
Respiratory nitrate reductase, periplasmic (Ubiquinol), periplasmatic | Nitrate [periplasm] + Ubiquinol-8 [cytosol] => Water [periplasm] + Nitrite [periplasm] + Ubiquinone-8 [cytosol] | several | - | - | -
Ammonia-forming cytochrome c nitrite reductase, periplasmic (Menaquinol), periplasmatic | 2 proton [periplasm] + 3 Menaquinol 8 [cytosol] + Nitrite [periplasm] => 2 Water [periplasm] + 3 Menaquinone 8 [cytosol] + Ammonium [periplasm] | several | - | - | -
Hydrogenase (menaquinone8: 2 protons), periplasmatic | Hydrogen [cytosol] + 2 proton [cytosol] + Menaquinone 8 [cytosol] => 2 proton [periplasm] + Menaquinol 8 [cytosol] | several | - | - | -
Cytochrome oxidase, proton pump (Menaquinol), periplasmatic | 4 proton [cytosol] + Menaquinol 8 [cytosol] + 0.5 O2 [cytosol] => Water [cytosol] + 4 proton [periplasm] + Menaquinone 8 [cytosol] | several | - | - | -
NADH dehydrogenase (menaquinone-8 & 0 protons) | proton + Menaquinone 8 + Nicotinamide adenine dinucleotide - reduced => Menaquinol 8 + Nicotinamide adenine dinucleotide | cytosol | 1.6.5.3 | SEEE1427_RS17295 | -
cytochrome oxidase bd (menaquinol-8: 2 protons), periplasmatic | 2 proton [cytosol] + Menaquinol 8 [cytosol] + 0.5 O2 [cytosol] => Water [cytosol] + 2 proton [periplasm] + Menaquinone 8 [cytosol] | several | - | - | -
bio1 | 0.0030965 10-Formyltetrahydrofolate + 0.0030965 2-Demethylmenaquinone 8 + 0.0030965 5-Methyltetrahydrofolate + 0.0030965 acyl carrier protein + 0.025011 Peptidoglycan polymer (n subunits) + 0.0030965 Adenosylcobalamin + 0.42793 L-alanine + 0.0030965 S-Adenosyl-L-methionine + 0.2467 L-arginine + 0.20083 L-asparagine + 0.20083 L-aspartate + 40.1102 ATP + 0.0030965 calcium(2+) + 0.0030965 Chloride + 0.010648 cardiolipin (tetraoctadecanoyl, n-C18:0) + 0.010648 cardiolipin (14-methyl-hexadecanoyl, anteiso-C17) + 0.010648 cardiolipin (15-methyl-hexadecanoyl, iso-C17) + 0.0030965 Coenzyme A + 0.0030965 Co2+ + 0.025011 core oligosaccharide lipid A + 0.084104 CTP + 0.0030965 Cu2+ + 0.076147 L-cysteine + 0.015348 dATP + 0.016693 dCTP + 0.016693 dGTP + DNA replication + 0.02504 dTDP-L-rhamnose + 0.015348 dTTP + 0.0030965 Flavin adenine dinucleotide oxidized + 0.0030965 Fe2+ + 0.0030965 Fe3+ + 0.21909 L-glutamine + 0.21909 L-glutamate + 0.50987 Glycine + 0.0030965 Reduced glutathione + 0.13541 GTP + 35.5403 Water + 0.079264 L-histidine + 0.2418 L-isoleucine + 0.0030965 potassium + 0.02504 KDO(2)-lipid IV(A) with laurate + 0.37539 L-leucine + 0.28544 L-lysine + 0.1278 L-methionine + 0.0030965 magnesium + 0.0030965 Mn2+ + 0.0030965 Menaquinone 8 + 0.0030965 Nicotinamide adenine dinucleotide + 0.0030965 Nicotinamide adenine dinucleotide phosphate + 0.010648 phosphatidylethanolamine (dioctadecanoyl, n-C18:0) + 0.010648 Phosphatidylethanolamine (14-methyl-hexadecanoyl, anteiso-C17) + 0.010648 Phosphatidylethanolamine (15-methyl-hexadecanoyl, iso-C17) + 0.010648 Phosphatidylglycerol (dioctadecanoyl, n-C18:0) + 0.010648 Phosphatidylglycerol (14-methyl-hexadecanoyl, anteiso-C17) + 0.010648 Phosphatidylglycerol (15-methyl-hexadecanoyl, iso-C17) + 0.15452 L-phenylalanine + 0.0030965 Protoheme + 0.18435 L-proline + Protein biosynthesis + 0.0030965 Putrescine + 0.0030965 Pyridoxal 5-phosphate + 0.0030965 Ubiquinone-8 + 0.0030965 Riboflavin + RNA transcription + 0.17946 L-serine + 0.0030965 Siroheme + 0.0030965 sulfate + 0.0030965 Spermidine + 0.0030965 5,6,7,8-Tetrahydrofolate + 0.0030965 Thiamine diphosphate + 0.21107 L-threonine + 0.047202 L-tryptophan + 0.12068 L-tyrosine + 0.025011 Undecaprenyl diphosphate + 0.090832 UTP + 0.35223 L-valine + 0.0030965 Zinc => 0.025011 Peptidoglycan polymer (n-1 subunits) + 40 ADP + 0.0030965 apoprotein + Produced biomass + 0.0030965 Cobinamide + 0.0030965 5,6-Dimethylbenzimidazole + 40 proton + 39.9969 hydrogenphosphate + 0.4846 Diphosphate | cytosol | - | - | -
Dimethyl sulfoxide reductase (Menaquinol 8) | Dimethyl sulfoxide + Menaquinol 8 => Dimethyl sulfide + Water + Menaquinone 8 | cytosol | 1.8.5.3 | (SEEE1427_RS20520 or SEEE1427_RS12235) and (SEEE1427_RS12245 or SEEE1427_RS20510 or SEEE1427_RS06300) and (SEEE1427_RS20515 or SEEE1427_RS06295) | -
Dimethyl sulfoxide reductase (Menaquinol), periplasmatic | Dimethyl sulfoxide [periplasm] + Menaquinol 8 [cytosol] => Dimethyl sulfide [periplasm] + Water [periplasm] + Menaquinone 8 [cytosol] | several | - | - | -
Nitrate reductase (Menaquinol-8), periplasmatic | 2 proton [cytosol] + Menaquinol 8 [cytosol] + Nitrate [cytosol] => Water [cytosol] + 2 proton [periplasm] + Menaquinone 8 [cytosol] + Nitrite [cytosol] | several | - | - | -
Respiratory nitrate reductase, periplasmic (Menaquinol), periplasmatic | Menaquinol 8 [cytosol] + Nitrate [periplasm] => Water [periplasm] + Menaquinone 8 [cytosol] + Nitrite [periplasm] | several | - | - | -
Ammonia-forming cytochrome c nitrite reductase, periplasmic (Ubiquinol), periplasmatic | 2 proton [periplasm] + Nitrite [periplasm] + 3 Ubiquinol-8 [cytosol] => 2 Water [periplasm] + Ammonium [periplasm] + 3 Ubiquinone-8 [cytosol] | several | - | - | -
Trimethylamine N-oxide reductase (menaquinol 8) | proton + Menaquinol 8 + Trimethylamine N-oxide => Water + Menaquinone 8 + trimethylamine | cytosol | 1.6.6.9 | (SEEE1427_RS20515 or SEEE1427_RS06295) and (SEEE1427_RS20510 or SEEE1427_RS12245 or SEEE1427_RS06300) and (SEEE1427_RS20520 or SEEE1427_RS12235) | -
Trimethylamine N-oxide reductase menaquinol 8 (extracellular) irreversible, periplasmatic | proton [periplasm] + Menaquinol 8 [cytosol] + Trimethylamine N-oxide [periplasm] => Water [periplasm] + Menaquinone 8 [cytosol] + trimethylamine [periplasm] | several | - | - | -
Trimethylamine N-oxide reductase demethylmenaquinol 8 (extracellular), periplasmatic | 2-Demethylmenaquinol 8 [cytosol] + proton [periplasm] + Trimethylamine N-oxide [periplasm] <=> 2-Demethylmenaquinone 8 [cytosol] + Water [periplasm] + trimethylamine [periplasm] | several | - | - | -
Hydrogenase (Demethylmenaquinone-8: 2 protons) | 2-Demethylmenaquinone 8 + Hydrogen => 2-Demethylmenaquinol 8 | cytosol | 1.12.99.6 | (SEEE1427_RS15585 or SEEE1427_RS00635 or SEEE1427_RS14210) and (SEEE1427_RS00620 or SEEE1427_RS15590 or SEEE1427_RS14205) | -
Dimethyl sulfoxide reductase (Demethylmenaquinol 8) | 2-Demethylmenaquinol 8 + Dimethyl sulfoxide => 2-Demethylmenaquinone 8 + Dimethyl sulfide + Water | cytosol | 1.8.5.3 | (SEEE1427_RS06295 or SEEE1427_RS20515) and (SEEE1427_RS20510 or SEEE1427_RS12245 or SEEE1427_RS06300) and (SEEE1427_RS20520 or SEEE1427_RS12235) | -
NADH dehydrogenase (demethylmenaquinone-8 & 0 protons) | 2-Demethylmenaquinone 8 + proton + Nicotinamide adenine dinucleotide - reduced => 2-Demethylmenaquinol 8 + Nicotinamide adenine dinucleotide | cytosol | 1.6.5.3 | SEEE1427_RS17295 | -
Dimethyl sulfoxide reductase (2-demethylmenaquinone), periplasmatic | 2-Demethylmenaquinol 8 [cytosol] + Dimethyl sulfoxide [periplasm] => 2-Demethylmenaquinone 8 [cytosol] + Dimethyl sulfide [periplasm] + Water [periplasm] | several | - | - | -
Trimethylamine N-oxide reductase (demethylmenaquinol 8) | 2-Demethylmenaquinol 8 + proton + Trimethylamine N-oxide => 2-Demethylmenaquinone 8 + Water + trimethylamine | cytosol | 1.6.6.9 | (SEEE1427_RS20510 or SEEE1427_RS12245 or SEEE1427_RS06300) and (SEEE1427_RS20515 or SEEE1427_RS06295) and (SEEE1427_RS20520 or SEEE1427_RS12235) | -